Alanine, aspartate and glutamate metabolism - Blattabacterium sp. (Mastotermes darwiniensis)
KEGG pathway bmm00250
Organism: Blattabacterium sp. (Mastotermes darwiniensis) (Prokaryotes > Bacteria > Bacteroidota > Blattabacterium)
Derived from the reference map by orthology, which does not show that the pathway is active here.
Class: Metabolism > Amino acid metabolism

## Reactions
* Succinate semialdehyde => Succinate. Succinate semialdehyde + NAD+ + H2O <=> Succinate + NADH + H+ (R00713, EC 1.2.1.16). Catalysed by succinate-semialdehyde dehydrogenase / glutarate-semialdehyde dehydrogenase: sad (MADAR_496).
* Succinate semialdehyde => Succinate. Succinate semialdehyde + NADP+ + H2O <=> Succinate + NADPH + H+ (R00714, EC 1.2.1.16, 1.2.1.79). Catalysed by succinate-semialdehyde dehydrogenase / glutarate-semialdehyde dehydrogenase: sad.
* L-Glutamate <=> Ammonia + 2-Oxoglutarate. L-Glutamate + NAD+ + H2O <=> 2-Oxoglutarate + Ammonia + NADH + H+ (R00243, EC 1.4.1.3). Catalysed by glutamate dehydrogenase (NAD(P)+): gdhA (MADAR_491).
* L-Glutamate <=> Ammonia + 2-Oxoglutarate. L-Glutamate + NADP+ + H2O <=> 2-Oxoglutarate + Ammonia + NADPH + H+ (R00248, EC 1.4.1.3). Catalysed by glutamate dehydrogenase (NAD(P)+): gdhA.
* L-Glutamine => Ammonia + L-Glutamate. L-Glutamine + H2O <=> L-Glutamate + Ammonia (R00256, EC 6.3.5.5). Catalysed by carbamoyl-phosphate synthase large subunit: carB (MADAR_298); carbamoyl-phosphate synthase small subunit: carA (MADAR_299).
* L-Glutamine => Carbamoyl phosphate. 2 ATP + L-Glutamine + HCO3- + H2O <=> 2 ADP + Orthophosphate + L-Glutamate + Carbamoyl phosphate (R00575, EC 6.3.5.5). Catalysed by carbamoyl-phosphate synthase large subunit: carB; carbamoyl-phosphate synthase small subunit: carA.
* L-Glutamine => D-Glucosamine 6-phosphate. L-Glutamine + D-Fructose 6-phosphate <=> L-Glutamate + D-Glucosamine 6-phosphate (R00768, EC 2.6.1.16). Catalysed by glutamine---fructose-6-phosphate transaminase (isomerizing): glmS (MADAR_327).
* L-Glutamine => 5-Phosphoribosylamine. 5-Phosphoribosylamine + Diphosphate + L-Glutamate <=> L-Glutamine + 5-Phospho-alpha-D-ribose 1-diphosphate + H2O (R01072, EC 2.4.2.14). Catalysed by amidophosphoribosyltransferase: purF (MADAR_207).
* L-Aspartate <=> Oxaloacetate. L-Aspartate + 2-Oxoglutarate <=> Oxaloacetate + L-Glutamate (R00355, EC 2.6.1.1). Catalysed by aspartate aminotransferase: aspC (MADAR_088).
* L-Aspartate => N6-(1,2-Dicarboxyethyl)-AMP. GTP + IMP + L-Aspartate <=> GDP + Orthophosphate + N6-(1,2-Dicarboxyethyl)-AMP (R01135, EC 6.3.4.4). Catalysed by adenylosuccinate synthase: purA (MADAR_212).
* N6-(1,2-Dicarboxyethyl)-AMP => Fumarate. N6-(1,2-Dicarboxyethyl)-AMP <=> Fumarate + AMP (R01083, EC 4.3.2.2). Catalysed by adenylosuccinate lyase: purB (MADAR_211).
* L-Aspartate => N-(L-Arginino)succinate. ATP + L-Citrulline + L-Aspartate <=> AMP + Diphosphate + N-(L-Arginino)succinate (R01954, EC 6.3.4.5). Catalysed by argininosuccinate synthase: MADAR_302.
